Lactobacillus parabuchneri strain FAM21838 (Tjmoutinho/Lactobacillus): Glutathione metabolism
Organism: Lentilactobacillus parabuchneri
5 reactions and 6 genes.
The model file names no subsystems; reactions are grouped by the subsystem or pathway that their identifiers have in BiGG, VMH, KEGG or MetaCyc, so a group may be only a fragment of its pathway.

1. L-cysteinylglycine dipeptidase, EC 3.4.11.1, 3.4.11.2, 3.4.11.23
   H2O + Cys-Gly <-> Glycine + L-Cysteine  (cytosol)
   Genes: 152331_._18_._peg_._1237

2. L-Glutamate:L-cysteine gamma-ligase (ADP-forming), EC 6.3.2.2
   ATP + L-Glutamate + L-Cysteine -> ADP + Phosphate + H+ + gamma-Glutamylcysteine  (cytosol)
   Genes: 152331_._18_._peg_._194 or 152331_._18_._peg_._655 or 152331_._18_._peg_._659

3. glutathione gamma-glutamylaminopeptidase, EC 2.3.2.2, 3.4.19.13
   L-Glutamate + Cys-Gly -> H2O + GSH  (cytosol)

4. Glutathione:hydrogen-peroxide oxidoreductase, EC 1.11.1.9
   H2O2 + 2 GSH -> 2 H2O + Oxidized glutathione  (cytosol)
   Genes: 152331_._18_._peg_._576 or 152331_._18_._peg_._576

5. Thiosulfate:thiol sulfurtransferase, EC 2.8.1.3
   2 GSH + H2S2O3 <-> H+ + Sulfite + Oxidized glutathione + H2S  (cytosol)
   Genes: 152331_._18_._peg_._163

Genes: 152331_._18_._peg_._194, 152331_._18_._peg_._655, 152331_._18_._peg_._659, 152331_._18_._peg_._1237, 152331_._18_._peg_._576, 152331_._18_._peg_._163